Lactobacillus agilis strain UMNLA5 (Tjmoutinho/Lactobacillus): Galactose metabolism
Organism: Ligilactobacillus agilis
17 reactions and 15 genes.
The model file names no subsystems; reactions are grouped by the subsystem or pathway that their identifiers have in BiGG, VMH, KEGG or MetaCyc, so a group may be only a fragment of its pathway.

1. UTP:D-Tagatose 6-phosphate 1-phosphotransferase, EC 2.7.1.11
   UTP + D-Tagatose 6-phosphate ⇌ UDP + H+ + D-Tagatose 1,6-biphosphate  (cytosol)
   Genes: 1601_._16_._peg_._744 or 1601_._16_._peg_._830

2. CTP:D-Tagatose 6-phosphate 1-phosphotransferase, EC 2.7.1.11
   CTP + D-Tagatose 6-phosphate ⇌ H+ + CDP + D-Tagatose 1,6-biphosphate  (cytosol)
   Genes: 1601_._16_._peg_._744 or 1601_._16_._peg_._830

3. ATP:D-tagatose-6-phosphate 1-phosphotransferase, EC 2.7.1.11, 2.7.1.144, 2.7.1.56
   ATP + D-Tagatose 6-phosphate ⇌ ADP + H+ + D-Tagatose 1,6-biphosphate  (cytosol)
   Genes: 1601_._16_._peg_._776 or 1601_._16_._peg_._1496 or (1601_._16_._peg_._744 or 1601_._16_._peg_._830) or 1601_._16_._peg_._1368

4. ITP:D-Tagatose 6-phosphate 1-phosphotransferase, EC 2.7.1.11
   ITP + D-Tagatose 6-phosphate ⇌ H+ + IDP + D-Tagatose 1,6-biphosphate  (cytosol)
   Genes: 1601_._16_._peg_._744 or 1601_._16_._peg_._830

5. 3-O-alpha-D-Galactosyl-1D-myo-inositol galactohydrolase, EC 3.2.1.22
   H2O + Galactinol ⇌ Galactose + L-Inositol  (cytosol)
   Genes: 1601_._16_._peg_._1758

6. Epimelibiose galactohydrolase, EC 3.2.1.22
   H2O + Epimelibiose ⇌ Galactose + D-Mannose  (cytosol)
   Genes: 1601_._16_._peg_._1758

7. melibiose galactohydrolase, EC 3.2.1.22
   H2O + Melibiose ⇌ D-Glucose + Galactose  (cytosol)
   Genes: (1601_._16_._peg_._175 or 1601_._16_._peg_._1895) or 1601_._16_._peg_._1758

8. Galactosylglycerol galactohydrolase, EC 3.2.1.22
   H2O + Galactosylglycerol ⇌ Glycerol + Galactose  (cytosol)
   Genes: 1601_._16_._peg_._1758

9. ATP:D-galactose 1-phosphotransferase, EC 2.7.1.6
   ATP + Galactose ⇌ ADP + H+ + D-Galactose 1-phosphate  (cytosol)
   Genes: 1601_._16_._peg_._1368

10. UTP:alpha-D-galactose-1-phosphate uridylyltransferase, EC 2.7.7.10
   UTP + D-Galactose 1-phosphate ⇌ PPi + UDP-galactose  (cytosol)
   Genes: 1601_._16_._peg_._1369 or 1601_._16_._peg_._712

11. UDPglucose 4-epimerase, EC 5.1.3.2
   UDP-glucose ⇌ UDP-galactose  (cytosol)
   Genes: 1601_._16_._peg_._1345 or 1601_._16_._peg_._474

12. UDP-D-galactopyranose furanomutase, EC 5.4.99.9
   UDP-galactose ⇌ UDP-D-galacto-1,4-furanose  (cytosol)
   Genes: 1601_._16_._peg_._104 or 1601_._16_._peg_._493

13. Melibiitol galactohydrolase, EC 3.2.1.22
   H2O + Melibiitol ⇌ Galactose + Sorbitol  (cytosol)
   Genes: 1601_._16_._peg_._1758

14. a-galactosidase (stachyose), EC 3.2.1.22
   H2O + Stachyose → Galactose + Melitose  (cytosol)
   Genes: (1601_._16_._peg_._175 or 1601_._16_._peg_._1895) or 1601_._16_._peg_._1758

15. Raffinose galactohydrolase, EC 3.2.1.22
   H2O + Melitose → Sucrose + Galactose  (cytosol)
   Genes: (1601_._16_._peg_._175 or 1601_._16_._peg_._1895) or 1601_._16_._peg_._1758

16. sucrose glucohydrolase, EC 3.2.1.10, 3.2.1.20, 3.2.1.48
   H2O + Sucrose → D-Glucose + D-Fructose  (cytosol)
   Genes: 1601_._16_._peg_._316

17. rxn03838, EC 3.2.1.22
   H2O + Manninotriose → Galactose + Melibiose  (cytosol)
   Genes: (1601_._16_._peg_._175 or 1601_._16_._peg_._1895) or 1601_._16_._peg_._1758